One subsystem of SRR9275130.asm1 (Gibbons-Lab/2021_microbiome_course_data), a genome-scale metabolic model of an organism or community that the file does not name: 8 reactions and 8 genes.
The model file names no subsystems; reactions are grouped by the subsystem or pathway that their identifiers have in BiGG, VMH, KEGG or MetaCyc, so a group may be only a fragment of its pathway.

reaction | equation | compartment | EC | gene rule | PMID
Adenylate kinase (d form) | DAMP + DATP <-> 2 DADP | cytosol | - | k141_151_7 | -
ADPglucose diphosphatase | ADPglucose + H2O -> AMP + D-Glucose 1-phosphate + 2 H+ | cytosol | 3.6.1.13, 3.6.1.21, 3.6.1.9 | k141_297_8 | -
3'-Phospho-5'-adenylyl sulfate 3'-phosphohydrolase | H2O + 3'-Phosphoadenylyl sulfate -> Adenosine 5'-phosphosulfate + Phosphate | cytosol | 3.1.3.7 | k141_39_26 | -
Adenylate kinase | CMP + CTP <-> 2 CDP | cytosol | - | k141_151_7 | -
Adenylate kinase | CTP + DCMP <-> CDP + DCDP | cytosol | - | k141_151_7 | -
Nucleoside-diphosphatase (dUDP) | DUDP + H2O -> DUMP + H+ + Phosphate | cytosol | 3.6.1.23 | k141_152_17 | -
Nucleoside-diphosphate kinase (ATP dIDP) | ATP + DIDP; 2'-deoxyinosine-5'-diphosphate(3-) <-> ADP + DITP(4-) | cytosol | 2.7.4.6 | k141_151_7 or k141_226_58 | -
Sulfate adenylyltransferase | ATP + H+ + Sulfate -> Adenosine 5'-phosphosulfate + Diphosphate | cytosol | 2.7.7.4 | k141_39_28 or (k141_39_29 and k141_39_30) | -

Genes: k141_151_7, k141_297_8, k141_39_26, k141_152_17, k141_226_58, k141_39_28, k141_39_29, k141_39_30

Subsystem: Nucleotides